molybdenum cofactor biosynthesis in an organism or community that the file does not name
Subsystem of Acidobacteriota (hariszaf/metabolic_toy_model), a genome-scale metabolic model of an organism or community that the file does not name. It holds 7 reactions and 7 genes.
The model file names no subsystems; reactions are grouped by the subsystem or pathway that their identifiers have in BiGG, VMH, KEGG or MetaCyc, so a group may be only a fragment of its pathway.

reaction | equation | compartment | EC | gene rule | PMID
adenylyltransferase and sulfurtransferase MOCS3 | PPi + Carboxyadenylated-MPT-synthases → ATP + MPT-Synthases [c0] | cytosol | 2.7.7.80 | ENSB:7sIsW_OmR7sXtkr or ENSB:UYLNYUgMCoCCgeD | -
thiocarboxylated molybdopterin synthase:cyclic pyranopterin monophosphate sulfurtransferase | Molybdopterin + 2 MPT-Synthases [c0] → H2O + 8-amino-2,12,12-trihydroxy-4,4a,5a,6,9,10,11,11a,12,12a-decahydro-[1,3,2]dioxaphosphinino[4',5':5,6]pyrano[3,2-g]pteridine 2-oxide + 2 Thiocarboxylated-MPT-synthases | cytosol | 2.8.1.12 | ENSB:pqxoTq3EXE8LMVE | -
rxn41896_c0 | H2O + 8-amino-2,12,12-trihydroxy-4,4a,5a,6,9,10,11,11a,12,12a-decahydro-[1,3,2]dioxaphosphinino[4',5':5,6]pyrano[3,2-g]pteridine 2-oxide + 2 Thiocarboxylated-MPT-synthases ⇌ 4 H+ + Molybdopterin + 2 C-terminal Gly-Gly residue | cytosol | 2.8.1.12 | ENSB:pqxoTq3EXE8LMVE | -
ATP:molybdopterin adenylyltransferase | ATP + Molybdopterin ⇌ PPi + 5'-O-{[({[(5aR,8R,9aR)-2-amino-4-oxo-6-sulfanyl-7-sulfido-3,5,5a,8,9a,10-hexahydro-4H-pyrano[3,2-g]pteridin-8-yl]methoxy}phosphinato)oxy]phosphinato}adenosine | cytosol | 2.7.7.75 | ENSB:DhStFa-dmMDlkhN | -
adenylyl-molybdopterin:molybdate molybdate transferase (AMP-forming) | H+ + Molybdate + 5'-O-{[({[(5aR,8R,9aR)-2-amino-4-oxo-6-sulfanyl-7-sulfido-3,5,5a,8,9a,10-hexahydro-4H-pyrano[3,2-g]pteridin-8-yl]methoxy}phosphinato)oxy]phosphinato}adenosine → H2O + AMP + Mo-molybdopterin | cytosol | 2.10.1.1 | ENSB:cn2ra6fz0FAkIyE | -
rxn45996_c0 | H2O + (8S)-3',8-cyclo-7,8-dihydroguanosine 5'-triphosphate ⇌ PPi + 8-amino-2,12,12-trihydroxy-4,4a,5a,6,9,10,11,11a,12,12a-decahydro-[1,3,2]dioxaphosphinino[4',5':5,6]pyrano[3,2-g]pteridine 2-oxide | cytosol | 4.6.1.17 | ENSB:V9kcQUbJLIutbJB | -
rxn45425_c0 | S-Adenosyl-L-methionine + GTP + A(H2) ⇌ L-Methionine + H+ + 5'-Deoxyadenosine + an oxidized electron carrier + (8S)-3',8-cyclo-7,8-dihydroguanosine 5'-triphosphate | cytosol | 4.1.99.22 | ENSB:P34nvoEt6qErFjk | -